Carbon fixation in photosynthetic organisms in an organism or community that the file does not name
Subsystem of CoolingWater_MM_SEED_model (rprops/Ramlibacter--CW), a genome-scale metabolic model of an organism or community that the file does not name. It holds 10 reactions and 7 genes.
The model file names no subsystems; reactions are grouped by the subsystem or pathway that their identifiers have in BiGG, VMH, KEGG or MetaCyc, so a group may be only a fragment of its pathway.

1. Sedoheptulose 1 7 bisphosphate D glyceraldehyde 3 phosphate lyase c1 (rxn01334_c1), EC 4.1.2.-, 4.1.2.13
   Sedoheptulose 1,7-bisphosphate <=> Glycerone-phosphate + D-Erythrose4-phosphate  (cytosol_1)
   Genes: Ga0182881_106642

2. Sedoheptulose 1 7 bisphosphate 1 phosphohydrolase c1 (rxn01345_c1), EC 3.1.3.11, 3.1.3.37
   H2O + Sedoheptulose 1,7-bisphosphate => Phosphate + Sedoheptulose7-phosphate  (cytosol_1)
   Genes: Ga0182881_104927

3. Sedoheptulose 1 7 bisphosphate 1 phosphohydrolase c2 (rxn01345_c2), EC 3.1.3.11, 3.1.3.37
   H2O + Sedoheptulose 1,7-bisphosphate => Phosphate + Sedoheptulose7-phosphate  (cytosol_2)
   Genes: Ga0182890_107284

4. D Fructose 6 phosphate D glyceraldehyde 3 phosphate glycolaldehyde transferase c2 (rxn00785_c2), EC 2.2.1.1
   D-fructose-6-phosphate + Glyceraldehyde3-phosphate <=> D-Xylulose5-phosphate + D-Erythrose4-phosphate  (cytosol_2)
   Genes: Ga0182890_106540

5. ATP D ribulose 5 phosphate 1 phosphotransferase c3 (rxn01111_c3), EC 2.7.1.19
   ATP + D-Ribulose5-phosphate <=> ADP + H+ + D-Ribulose 1,5-bisphosphate  (cytosol_3)
   Genes: Ga0182879_102815

6. Sedoheptulose 1 7 bisphosphate D glyceraldehyde 3 phosphate lyase c3 (rxn01334_c3), EC 4.1.2.-, 4.1.2.13
   Sedoheptulose 1,7-bisphosphate <=> Glycerone-phosphate + D-Erythrose4-phosphate  (cytosol_3)
   Genes: Ga0182879_10303

7. Sedoheptulose 1 7 bisphosphate 1 phosphohydrolase c3 (rxn01345_c3), EC 3.1.3.11, 3.1.3.37
   H2O + Sedoheptulose 1,7-bisphosphate => Phosphate + Sedoheptulose7-phosphate  (cytosol_3)
   Genes: Ga0182879_100813

8. D Fructose 6 phosphate D glyceraldehyde 3 phosphate glycolaldehyde transferase c1 (rxn00785_c1), EC 2.2.1.1
   Glyceraldehyde3-phosphate + D-fructose-6-phosphate => D-Erythrose4-phosphate + D-Xylulose5-phosphate  (cytosol_1)
   Genes: unknown gene

9. D Fructose 6 phosphate D glyceraldehyde 3 phosphate glycolaldehyde transferase c3 (rxn00785_c3), EC 2.2.1.1
   D-fructose-6-phosphate + Glyceraldehyde3-phosphate => D-Xylulose5-phosphate + D-Erythrose4-phosphate  (cytosol_3)
   Genes: unknown gene

10. Sedoheptulose 1 7 bisphosphate D glyceraldehyde 3 phosphate lyase c2 (rxn01334_c2), EC 4.1.2.-, 4.1.2.13
   Sedoheptulose 1,7-bisphosphate => Glycerone-phosphate + D-Erythrose4-phosphate  (cytosol_2)
   Genes: unknown gene

Genes: Ga0182881_106642, Ga0182881_104927, Ga0182890_107284, Ga0182890_106540, Ga0182879_102815, Ga0182879_10303, Ga0182879_100813